One subsystem of Path2Models BMID000000142298, a genome-scale metabolic model of Bordetella bronchiseptica (strain MO149): 30 reactions and 41 genes.
The model assigns no subsystems; reactions are grouped by the KEGG pathway of their KEGG reaction, so a group may be only a fragment of its pathway. Arrows are two-way because the pipeline did not curate directions.

1. Palmitoyl-CoA:oxygen 2-oxidoreductase, EC 1.3.3.6, 1.3.8.7, 1.3.8.8, 1.3.8.9, 1.3.99.-, 1.3.99.13, 1.3.99.3
   H(+) + palmitoyl-CoA + FAD <=> H(+) + FADH2 + (E)-hexadec-2-enoyl-CoA  (intracellular)
   Genes: BN115_1698 or BN115_3785

2. (S)-3-Hydroxyhexadecanoyl-CoA hydro-lyase, EC 4.2.1.17, 4.2.1.74
   H2O + (E)-hexadec-2-enoyl-CoA <=> (S)-3-hydroxypalmitoyl-CoA  (intracellular)
   Genes: BN115_0349 or BN115_0603 or BN115_0736 or BN115_1070 or BN115_1696 or BN115_3771 or BN115_4159 or BN115_4265 or BN115_4290

3. (S)-3-Hydroxyhexadecanoyl-CoA:NAD+ oxidoreductase, EC 1.1.1.211, 1.1.1.35
   H(+) + NADH(2-) + 3-oxopalmitoyl-CoA(4-) <=> NAD(+) + (S)-3-hydroxypalmitoyl-CoA  (intracellular)
   Genes: BN115_1694 or BN115_1696 or BN115_2370

4. (S)-3-Hydroxybutanoyl-CoA:NAD+ oxidoreductase, EC 1.1.1.157, 1.1.1.211, 1.1.1.35
   H(+) + NADH(2-) + acetoacetyl-CoA(4-) <=> (S)-3-hydroxybutanoyl-CoA(4-) + NAD(+)  (intracellular)
   Genes: BN115_1694 or BN115_1696 or BN115_2370 or BN115_0403 or BN115_2676 or BN115_4259

5. (S)-3-Hydroxybutanoyl-CoA hydro-lyase, EC 4.2.1.-, 4.2.1.116, 4.2.1.17, 4.2.1.55
   H2O + crotonoyl-CoA(4-) <=> (S)-3-hydroxybutanoyl-CoA(4-)  (intracellular)
   Genes: BN115_0349 or BN115_0603 or BN115_0736 or BN115_1070 or BN115_1696 or BN115_3771 or BN115_4159 or BN115_4265 or BN115_4290 or BN115_3987 or BN115_4379 or BN115_4432

6. (S)-3-Hydroxybutanoyl-CoA 3-epimerase, EC 5.1.2.3
   (R)-3-hydroxybutanoyl-CoA(4-) <=> (S)-3-hydroxybutanoyl-CoA(4-)  (intracellular)
   Genes: BN115_1696

7. (S)-hydroxyhexanoyl-CoA:NAD+ oxidoreductase, EC 1.1.1.211, 1.1.1.35
   H(+) + NADH(2-) + 3-oxohexanoyl-CoA <=> (S)-3-hydroxyhexanoyl-CoA + NAD(+)  (intracellular)
   Genes: BN115_1694 or BN115_1696 or BN115_2370

8. (S)-Hydroxyhexanoyl-CoA hydro-lyase, EC 4.2.1.-, 4.2.1.17, 4.2.1.74
   H2O + trans-hex-2-enoyl-CoA <=> (S)-3-hydroxyhexanoyl-CoA  (intracellular)
   Genes: BN115_0349 or BN115_0603 or BN115_0736 or BN115_1070 or BN115_1696 or BN115_3771 or BN115_4159 or BN115_4265 or BN115_4290

9. (S)-hydroxyoctanoyl-CoA:NAD+ oxidoreductase, EC 1.1.1.211, 1.1.1.35
   H(+) + NADH(2-) + 3-oxooctanoyl-CoA <=> (S)-3-hydroxyoctanoyl-CoA + NAD(+)  (intracellular)
   Genes: BN115_1694 or BN115_1696 or BN115_2370

10. (S)-Hydroxyoctanoyl-CoA hydro-lyase, EC 4.2.1.17, 4.2.1.74
   H2O + trans-oct-2-enoyl-CoA <=> (S)-3-hydroxyoctanoyl-CoA  (intracellular)
   Genes: BN115_0349 or BN115_0603 or BN115_0736 or BN115_1070 or BN115_1696 or BN115_3771 or BN115_4159 or BN115_4265 or BN115_4290

11. (S)-hydroxydecanoyl-CoA:NAD+ oxidoreductase, EC 1.1.1.211, 1.1.1.35
   H(+) + NADH(2-) + 3-oxodecanoyl-CoA <=> (S)-3-hydroxydecanoyl-CoA + NAD(+)  (intracellular)
   Genes: BN115_1694 or BN115_1696 or BN115_2370

12. (S)-Hydroxydecanoyl-CoA hydro-lyase, EC 4.2.1.17, 4.2.1.74
   H2O + trans-dec-2-enoyl-CoA <=> (S)-3-hydroxydecanoyl-CoA  (intracellular)
   Genes: BN115_0349 or BN115_0603 or BN115_0736 or BN115_1070 or BN115_1696 or BN115_3771 or BN115_4159 or BN115_4265 or BN115_4290

13. (S)-3-hydroxydodecanoyl-CoA:NAD+ oxidoreductase, EC 1.1.1.211, 1.1.1.35
   H(+) + NADH(2-) + 3-oxolauroyl-CoA <=> (S)-3-hydroxylauroyl-CoA + NAD(+)  (intracellular)
   Genes: BN115_1694 or BN115_1696 or BN115_2370

14. (S)-3-Hydroxydodecanoyl-CoA hydro-lyase, EC 4.2.1.17, 4.2.1.74
   H2O + trans-dodec-2-enoyl-CoA(4-) <=> (S)-3-hydroxylauroyl-CoA  (intracellular)
   Genes: BN115_0349 or BN115_0603 or BN115_0736 or BN115_1070 or BN115_1696 or BN115_3771 or BN115_4159 or BN115_4265 or BN115_4290

15. primary_alcohol:NAD+ oxidoreductase, EC 1.1.1.1, 1.1.1.71
   H(+) + NADH(2-) + aldehyde <=> NAD(+) + a primary alcohol  (intracellular)
   Genes: BN115_4507

16. (S)-3-Hydroxytetradecanoyl-CoA:NAD+ oxidoreductase, EC 1.1.1.211, 1.1.1.35
   H(+) + NADH(2-) + 3-oxotetradecanoyl-CoA <=> (S)-3-hydroxytetradecanoyl-CoA + NAD(+)  (intracellular)
   Genes: BN115_1694 or BN115_1696 or BN115_2370

17. (S)-3-Hydroxytetradecanoyl-CoA hydro-lyase, EC 4.2.1.17, 4.2.1.74
   H2O + trans-tetradec-2-enoyl-CoA <=> (S)-3-hydroxytetradecanoyl-CoA  (intracellular)
   Genes: BN115_0349 or BN115_0603 or BN115_0736 or BN115_1070 or BN115_1696 or BN115_3771 or BN115_4159 or BN115_4265 or BN115_4290

18. Aldehyde:NAD+ oxidoreductase, EC 1.2.1.3, 1.2.1.5
   H2O + aldehyde + NAD(+) <=> 2 H(+) + NADH(2-) + fatty acid anion  (intracellular)
   Genes: BN115_0289 or BN115_1517 or BN115_4320 or BN115_4622

19. rubredoxin:NAD+ oxidoreductase, EC 1.18.1.1, 1.18.1.3, 1.18.1.4
   H(+) + 2 a reduced rubredoxin + NAD(+) <=> NADH(2-) + 2 an oxidized rubredoxin  (intracellular)
   Genes: BN115_0263

20. Tetradecanoyl-CoA:(acceptor) 2,3-oxidoreductase, EC 1.3.3.6, 1.3.8.7, 1.3.8.8, 1.3.8.9, 1.3.99.-, 1.3.99.13, 1.3.99.3
   H(+) + myristoyl-CoA(4-) + FAD <=> H(+) + FADH2 + trans-tetradec-2-enoyl-CoA  (intracellular)
   Genes: BN115_1698 or BN115_3785

21. Lauroyl-CoA:(acceptor) 2,3-oxidoreductase, EC 1.3.3.6, 1.3.8.7, 1.3.8.8, 1.3.99.-, 1.3.99.13, 1.3.99.3
   H(+) + lauroyl-CoA(4-) + FAD <=> H(+) + FADH2 + trans-dodec-2-enoyl-CoA(4-)  (intracellular)
   Genes: BN115_1698 or BN115_3785

22. Decanoyl-CoA:(acceptor) 2,3-oxidoreductase, EC 1.3.3.6, 1.3.8.7, 1.3.8.8, 1.3.99.-, 1.3.99.13, 1.3.99.3
   H(+) + FADH2 + trans-dec-2-enoyl-CoA <=> H(+) + decanoyl-CoA + FAD  (intracellular)
   Genes: BN115_1698 or BN115_3785

23. Octanoyl-CoA:oxygen 2-oxidoreductase, EC 1.3.3.6, 1.3.8.7, 1.3.8.8, 1.3.99.-, 1.3.99.13, 1.3.99.3
   H(+) + octanoyl-CoA(4-) + FAD <=> H(+) + FADH2 + trans-oct-2-enoyl-CoA  (intracellular)
   Genes: BN115_1698 or BN115_3785

24. Hexanoyl-CoA:(acceptor) 2,3-oxidoreductase, EC 1.3.3.6, 1.3.8.1, 1.3.8.7, 1.3.8.8, 1.3.99.-, 1.3.99.13, 1.3.99.2, 1.3.99.3
   H(+) + FADH2 + trans-hex-2-enoyl-CoA <=> H(+) + hexanoyl-CoA + FAD  (intracellular)
   Genes: BN115_1698 or BN115_3785

25. Butanoyl-CoA:oxygen 2-oxidoreductase, EC 1.3.3.6, 1.3.8.1, 1.3.8.7, 1.3.99.-, 1.3.99.2, 1.3.99.3
   H(+) + crotonoyl-CoA(4-) + FADH2 <=> H(+) + butanoyl-CoA + FAD  (intracellular)
   Genes: BN115_1698 or BN115_3785

26. butanoyl-CoA:acetyl-CoA C-butanoyltransferase, EC 2.3.1.155, 2.3.1.16, 2.3.1.9
   CoA + 3-oxohexanoyl-CoA <=> acetyl-CoA(4-) + butanoyl-CoA  (intracellular)
   Genes: BN115_0521 or BN115_0587 or BN115_0639 or BN115_1697 or BN115_1787 or BN115_2011 or BN115_2369 or BN115_3270 or BN115_3932 or BN115_4604

27. Acetyl-CoA:acetyl-CoA C-acetyltransferase, EC 2.3.1.16, 2.3.1.9
   CoA + acetoacetyl-CoA(4-) <=> 2 acetyl-CoA(4-)  (intracellular)
   Genes: BN115_0521 or BN115_0587 or BN115_0639 or BN115_1697 or BN115_1787 or BN115_2011 or BN115_2369 or BN115_3270 or BN115_3932 or BN115_4604

28. cis,cis-3,6-Dodecadienoyl-CoA delta3-cis-delta2-trans-isomerase, EC 5.3.3.8
   trans,cis-Lauro-2,6-dienoyl-CoA <=> cis,cis-3,6-Dodecadienoyl-CoA  (intracellular)
   Genes: BN115_1696

29. Glutaryl-CoA:(acceptor) 2,3-oxidoreductase (decarboxylating), EC 1.3.8.6, 1.3.99.7
   H(+) + CO(2) + crotonoyl-CoA(4-) + FADH2 <=> 2 H(+) + glutaryl-CoA(5-) + FAD  (intracellular)
   Genes: BN115_0637 or BN115_1385

30. Palmitate:CoA ligase (AMP-forming), EC 6.2.1.12, 6.2.1.3
   diphosphate(3-) + AMP + palmitoyl-CoA <=> palmitate + CoA + ATP  (intracellular)
   Genes: BN115_0218 or BN115_1691 or BN115_2806 or BN115_3857

Subsystem: Fatty acid degradation